A KEGG organism pathway
Organism: Pseudomonas putida DLL-E4 (Prokaryotes > Bacteria > other Gammaproteobacteria > Pseudomonas)
Genes are placed on KEGG's reference pathway by orthology. The organism may not use every step.

[Interactions and regulation (reference wiring, genes placed by orthology)]
- Sulfate/Thiosulfate is linked to the complex of DW66_5413 [cysA] + DW66_5414 [cysW] + DW66_5415 [cysU] + DW66_4136 [cysP] (relation type not given).
- Orthophosphate is linked to the complex of DW66_2447 [pstB]/DW66_5744 [pstB] + DW66_2446 [pstA]/DW66_5745 [pstA] + DW66_2445 [pstC]/DW66_5746 [pstC] + DW66_2444 [pstS]/DW66_3706 [pstS]/DW66_5747 [pstS] (relation type not given).
- Orthophosphoric monoester is linked to the complex of DW66_0846 [phnC] + DW66_0847 [phnE]/DW66_0848 [phnE] + DW66_0845 [phnD] (relation type not given).
- Taurine is linked to the complex of DW66_0235 [tauB] + DW66_0234 [tauC] + DW66_0236 [tauA] (relation type not given).
- Alkanesulfonate is linked to the complex of DW66_0157 [ssuB]/DW66_0210 [ssuB]/DW66_0243 [ssuB] + DW66_0158 [ssuC]/DW66_0209 [ssuC]/DW66_0242 [ssuC] + DW66_0156 [ssuA] group (DW66_0156 [ssuA], DW66_0208 [ssuA], DW66_0240 [ssuA], DW66_3291 [ssuA]) (relation type not given).
- L-Glutamate/L-Aspartate is linked to the complex of DW66_4578 [gltL] + DW66_4576 [gltJ] + DW66_4577 [gltK] + DW66_4575 [gltI] (relation type not given).
- Fe3+ is linked to the complex of DW66_4568 [afuC]/DW66_5378 [afuC] + DW66_5118 [afuB] group (DW66_5118 [afuB], DW66_5377 [afuB], DW66_5443 [afuB], DW66_5563 [afuB]) + DW66_5117 [afuA] group (DW66_5117 [afuA], DW66_5376 [afuA], DW66_5444 [afuA], DW66_5564 [afuA]) (relation type not given).
- Molybdate is linked to the complex of DW66_3741 [modC] + DW66_3740 [modB] + DW66_3739 [modA] (relation type not given).
- L-Cystine is linked to the complex of DW66_0228 [tcyC] + DW66_0229 [tcyB] + DW66_0230 [tcyA]/DW66_5400 [tcyA] (relation type not given).
- L-Amino acid is linked to the complex of DW66_4781 [aapP] + DW66_4782 [aapM] + DW66_4783 [aapQ] + DW66_4784 [aapJ] (relation type not given).
- Lipoprotein is linked to the complex of DW66_2013 [lolD] + DW66_2012 [lolC_E_F]/DW66_2014 [lolC_E_F] (relation type not given).
- Putrescine is linked to the complex of DW66_5423 [potI] + DW66_5425 [potG] + DW66_0903 [potF] group (DW66_0903 [potF], DW66_2053 [potF], DW66_3038 [potF], DW66_3457 [potF], DW66_5426 [potF], DW66_5427 [potF], DW66_5761 [potF]) + DW66_5424 [potH] (relation type not given).
- L-Arginine/L-Ornithine is linked to the complex of DW66_4263 [aotP] + DW66_4265 [aotQ] + DW66_4264 [aotM] + DW66_4266 [aotJ] (relation type not given).
- Lipopolysaccharide is linked to the complex of DW66_0944 [lptB] + DW66_0972 [lptG]/DW66_3620 [lptG]/DW66_3777 [lptG] + DW66_0971 [lptF]/DW66_3619 [lptF]/DW66_3776 [lptF] (relation type not given).
- Heme is linked to the complex of DW66_4159 [ccmA] + DW66_4158 [ccmB] + DW66_4157 [ccmC] (relation type not given).
- Maltose/Maltodextrin is linked to DW66_1006 [msmX]/DW66_1331 [msmX] (relation type not given).
- Betaine/Choline/L-Proline is linked to the complex of DW66_0299 [proV]/DW66_2584 [proV] + DW66_0300 [proW]/DW66_2583 [proW]/DW66_3323 [proW] + DW66_0051 [proX] group (DW66_0051 [proX], DW66_0301 [proX], DW66_0308 [proX], DW66_1671 [proX], DW66_2582 [proX], DW66_3322 [proX]) (relation type not given).
- Betaine/Choline/L-Proline is linked to the complex of DW66_0898 [opuA] + DW66_0899 [opuBD]/DW66_0901 [opuBD] + DW66_0900 [opuC] (relation type not given).
- Galactose oligosaccharide/Cyclomaltodextrin/Maltodextrin is linked to DW66_1006 [msmX]/DW66_1331 [msmX] (relation type not given).
- L-Lysine/L-Arginine/L-Ornithine is linked to the complex of DW66_0283 [putative lysine/arginine/ornithine/histidine/octopine transport system permease protein] + DW66_0285 [putative lysine/arginine/ornithine/histidine/octopine transport system ATP-binding protein] + DW66_0282 [putative lysine/arginine/ornithine/histidine/octopine transport system permease protein] + DW66_0284 [putative lysine/arginine/ornithine/histidine/octopine transport system substrate-binding protein] (relation type not given).
- L-Valine/L-Leucine/L-Isoleucine is linked to the complex of DW66_4517 [livF]/DW66_5099 [livF] + DW66_4516 [livG]/DW66_5100 [livG] + DW66_4515 [livM]/DW66_5101 [livM] + DW66_4514 [livH]/DW66_5102 [livH] + DW66_4513 [livK]/DW66_5103 [livK] (relation type not given).
- Melibiose/Raffinose/Isomaltotriose is linked to DW66_1006 [msmX]/DW66_1331 [msmX] (relation type not given).
- Mannitol/D-Sorbitol is linked to DW66_1006 [msmX]/DW66_1331 [msmX] (relation type not given).
- D-Methionine is linked to the complex of DW66_0089 [metN]/DW66_0222 [metN] + DW66_0088 [metI]/DW66_0221 [metI] + DW66_0087 [metQ]/DW66_0223 [metQ]/DW66_5410 [metQ] (relation type not given).
- Urea is linked to the complex of DW66_5082 [urtE] + DW66_5081 [urtD] + DW66_5080 [urtC] + DW66_5079 [urtB] + DW66_5078 [urtA] (relation type not given).
- Sucrose/Maltose/alpha,alpha-Trehalose is linked to DW66_1006 [msmX]/DW66_1331 [msmX] (relation type not given).
- Dipeptide/Heme/5-Aminolevulinate is linked to the complex of DW66_0907 [dppF] + DW66_0908 [dppD] + DW66_0909 [dppC] + DW66_0910 [dppB] + DW66_0911 [dppA] group (DW66_0911 [dppA], DW66_0913 [dppA], DW66_0914 [dppA], DW66_5704 [dppA]) (relation type not given).
- Cellobiose is linked to DW66_1006 [msmX]/DW66_1331 [msmX] (relation type not given).
- alpha-1,5-L-Arabinobiose/alpha-1,5-L-Arabinotriose/alpha-1,5-L-Arabinotetraose is linked to DW66_1006 [msmX]/DW66_1331 [msmX] (relation type not given).
- Chitobiose is linked to DW66_1006 [msmX]/DW66_1331 [msmX] (relation type not given).
- Phospholipid is linked to the complex of DW66_0117 [mlaF]/DW66_0950 [mlaF] + DW66_0118 [mlaE]/DW66_0951 [mlaE] + DW66_0953 [mlaC] + DW66_0116 [mlaD]/DW66_0952 [mlaD] + DW66_0954 [mlaB] (relation type not given).
- Vitamin B12 is linked to DW66_0535 [btuF] (relation type not given).
- D-Glucose/D-Mannose is linked to the complex of DW66_1006 [msmX]/DW66_1331 [msmX] + DW66_1005 [gtsC]/DW66_1330 [gtsC] + DW66_1004 [gtsB]/DW66_1329 [gtsB] + DW66_1003 [gtsA]/DW66_1328 [gtsA] (relation type not given).
- Zinc cation is linked to the complex of DW66_0093 [znuC]/DW66_3682 [znuC] + DW66_0092 [znuB]/DW66_3683 [znuB] + DW66_0095 [znuA]/DW66_3681 [znuA] (relation type not given).
- AI-2/D-Ribose/D-Xylose is linked to the complex of DW66_2275 [rbsA]/DW66_2504 [rbsA] + DW66_2276 [rbsC]/DW66_2505 [rbsC] + DW66_2274 [rbsB]/DW66_2503 [rbsB] (relation type not given).
- Glycerol is linked to the complex of DW66_2122 [glpS] + DW66_2125 [glpQ] + DW66_2124 [glpP] + DW66_2127 [glpV] + DW66_2123 [glpT] (relation type not given).

[Genes]
- DW66_4136: sulfate ABC transporter substrate-binding protein [K02048]
- DW66_5416: sulfate ABC transporter [K23163]
- DW66_5415: sulfate ABC transporter permease [K02046]
- DW66_5414: sulfate ABC transporter permease [K02047]
- DW66_5413: sulfate ABC transporter ATPase [K02045; EC 7.3.2.3]
- DW66_0236: taurine ABC transporter periplasmic taurine-binding protein [K15551]
- DW66_0234: binding-protein-dependent transport system inner membrane protein [K15552]
- DW66_0235: taurine transporter, ATP-binding subunit [K10831; EC 7.6.2.7]
- DW66_0156: ABC transporter substrate-binding protein [K15553]
- DW66_0208: nitrate ABC transporter periplasmic nitrate-binding protein [K15553]
- DW66_0240: aliphatic sulfonates ABC transporter substrate-binding protein [K15553]
- DW66_3291: aliphatic sulfonates ABC transporter substrate-binding protein [K15553]
- DW66_0158: binding-protein-dependent transport system inner membrane protein [K15554]
- DW66_0209: nitrate ABC transporter permease [K15554]
- DW66_0242: ABC-type transporter membrane permease [K15554]
- DW66_0157: ABC transporter ATP-binding protein [K15555; EC 7.6.2.14]
- DW66_0210: nitrate ABC transporter ATP-binding protein [K15555; EC 7.6.2.14]
- DW66_0243: aliphatic sulfonates transporter ATP-binding protein SsuB [K15555; EC 7.6.2.14]
- DW66_3739: molybdenum ABC transporter periplasmic molybdate-binding protein [K02020]
- DW66_3740: molybdate ABC transporter permease [K02018]
- DW66_3741: molybdate ABC transporter ATPase [K02017; EC 7.3.2.5]
- DW66_5117: iron ABC transporter periplasmic iron-binding protein [K02012]
- DW66_5376: ABC transporter substrate-binding protein [K02012]
- DW66_5444: extracellular solute-binding protein [K02012]
- DW66_5564: extracellular solute-binding protein [K02012]
- DW66_5118: binding-protein-dependent transport system inner membrane protein [K02011]
- DW66_5377: 2-aminoethylphosphonate ABC transporter permease [K02011]
- DW66_5443: binding-protein-dependent transport system inner membrane protein [K02011]
- DW66_5563: binding-protein-dependent transport system inner membrane protein [K02011]
- DW66_4568: ABC transporter ATP-binding protein [K02010; EC 7.2.2.7]
- DW66_5378: 2-aminoethylphosphonate ABC transporter ATP-binding protein [K02010; EC 7.2.2.7]
- DW66_0903: extracellular solute-binding protein [K11073]
- DW66_2053: extracellular solute-binding protein [K11073]
- DW66_3038: extracellular solute-binding protein [K11073]
- DW66_3457: extracellular solute-binding protein [K11073]
- DW66_5426: extracellular solute-binding protein [K11073]
- DW66_5427: putrescine ABC transporter periplasmic putrescine-binding protein [K11073]
- DW66_5761: ABC transporter periplasmic polyamine-binding protein [K11073]
- DW66_5423: ornithine carbamoyltransferase [K11074]
- DW66_5424: binding-protein-dependent transport system inner membrane protein [K11075]
- DW66_5425: spermidine/putrescine ABC transporter ATPase [K11076; EC 7.6.2.16]
- DW66_0051: glycine betaine ABC transporter substrate-binding protein [K02002]
- DW66_0301: glycine betaine/L-proline ABC transporter periplasmic binding protein [K02002]
- DW66_0308: choline ABC transporter periplasmic binding protein [K02002]
- DW66_1671: glycine betaine ABC transporter substrate-binding protein [K02002]
- DW66_2582: histidine ABC transporter substrate-binding protein [K02002]
- DW66_3322: glycine betaine ABC transporter substrate-binding protein [K02002]
- DW66_0300: glycine betaine/L-proline ABC transporter permease [K02001]
- DW66_2583: glycine betaine ABC transporter permease [K02001]
- DW66_3323: ABC transporter permease [K02001]
- DW66_0299: choline ABC transporter ATP-binding protein [K02000; EC 7.6.2.9]
- DW66_2584: glycine betaine ABC transporter ATP-binding protein [K02000; EC 7.6.2.9]
- DW66_0900: glycine betaine ABC transporter substrate-binding protein [K05845]
- DW66_0899: binding-protein-dependent transport system inner membrane protein [K05846]
- DW66_0901: glycine/betaine ABC transporter permease [K05846]
- DW66_0898: glycine betaine/L-proline ABC transporter ATPase [K05847; EC 7.6.2.9]
- DW66_1006: sugar ABC transporter ATP-binding protein [K10112; EC 7.5.2.-]
- DW66_1331: sugar ABC transporter ATP-binding protein [K10112; EC 7.5.2.-]
- DW66_0953: toluene tolerance [K07323]
- DW66_0116: ABC transporter permease [K02067]
- DW66_0952: toluene tolerance protein Ttg2C [K02067]
- DW66_0118: ABC-type transport system involved in resistance to organic solvents, permease component USSDB6A [K02066]
- DW66_0951: ABC transporter, permease component YrbE [K02066]
- DW66_0954: toluene tolerance protein Ttg2E [K07122]
- DW66_0117: ABC transporter ATP-binding protein [K02065]
- DW66_0950: ABC transporter-like protein [K02065]
- DW66_1003: extracellular solute-binding protein [K17315]
- DW66_1328: extracellular solute-binding protein [K17315]
- DW66_1004: binding-protein-dependent transport system inner membrane protein [K17316]
- DW66_1329: binding-protein-dependent transport system inner membrane protein [K17316]
- DW66_1005: binding-protein-dependent transport system inner membrane protein [K17317]
- DW66_1330: binding-protein-dependent transport system inner membrane protein [K17317]
- DW66_2274: monosaccharide-transporting ATPase [K10439]
- DW66_2503: sugar ABC transporter periplasmic protein [K10439]
- DW66_2276: monosaccharide-transporting ATPase [K10440]
- DW66_2505: monosaccharide-transporting ATPase [K10440]
- DW66_2275: ribose ABC transporter ATP-binding protein [K10441; EC 7.5.2.7]
- DW66_2504: ribose ABC transporter ATP-binding protein [K10441; EC 7.5.2.7]
- DW66_2279: D-ribose pyranase [K06726; EC 5.4.99.62]
- DW66_2127: extracellular solute-binding protein [K17321]
- DW66_2124: binding-protein-dependent transport system inner membrane protein [K17322]
- DW66_2125: binding-protein-dependent transport system inner membrane protein [K17323]
- DW66_2122: sugar ABC transporter ATP-binding protein [K17324]
- DW66_2123: sugar ABC transporter ATP-binding protein [K17325]
- DW66_2444: phosphate ABC transporter substrate-binding protein [K02040]
- DW66_3706: OmpA/MotB domain-containing protein [K02040]
- DW66_5747: phosphate binding protein [K02040]
- DW66_2445: phosphate ABC transporter permease [K02037]
- DW66_5746: binding-protein-dependent transport system inner membrane protein [K02037]
- DW66_2446: phosphate ABC transporter permease [K02038]
- DW66_5745: phosphate ABC transporter permease [K02038]
- DW66_2447: Phosphate import ATP-binding protein pstB 1 [K02036; EC 7.3.2.1]
- DW66_5744: phosphate ABC transporter ATP-binding protein [K02036; EC 7.3.2.1]
- DW66_0845: phosphonate ABC transporter periplasmic phosphonate-binding protein [K02044]
- DW66_0847: binding-protein-dependent transport system inner membrane protein [K02042]
- DW66_0848: phosphonate ABC transporter inner membrane subunit [K02042]
- DW66_0846: phosphonates import ATP-binding protein phnC [K02041; EC 7.3.2.2]
- DW66_4575: extracellular solute-binding protein [K10001]
- DW66_4577: polar amino acid ABC transporter inner membrane subunit [K10002]
- DW66_4576: glutamate/aspartate ABC transporter permease [K10003]
- DW66_4578: glutamate-aspartate ABC transporter ATP-binding protein [K10004; EC 7.4.2.1]
- DW66_4784: amino acid ABC transporter periplasmic amino acid-binding protein [K09969]
- DW66_4783: amino acid ABC transporter permease [K09970]
- DW66_4782: polar amino acid ABC transporter inner membrane subunit [K09971]
- DW66_4781: general amino acid ABC transporter ATP-binding protein [K09972; EC 7.4.2.1]
- DW66_0230: cystine transporter subunit [K02424]
- DW66_5400: periplasmic binding protein from ABC-type transporter [K02424]
- DW66_0229: polar amino acid ABC transporter inner membrane subunit [K10009]
- DW66_0228: amino acid ABC transporter ATP-binding protein [K10010; EC 7.4.2.1]
- DW66_4266: ABC transporter substrate-binding protein [K10022]
- DW66_4264: polar amino acid ABC transporter inner membrane subunit [K10023]
- DW66_4265: polar amino acid ABC transporter inner membrane subunit [K10024]
- DW66_4263: arginine/ornithine transport ATP-binding protein [K10025; EC 7.4.2.1]
- DW66_0284: amino acid ABC transporter periplasmic amino acid-binding protein [K23055]
- DW66_0283: polar amino acid ABC transporter inner membrane subunit [K23056]
- DW66_0282: polar amino acid ABC transporter inner membrane subunit [K23057]
- DW66_0285: ABC transporter-like protein [K23058; EC 7.4.2.1]
- DW66_4513: extracellular ligand-binding receptor [K01999]
- DW66_5103: extracellular ligand-binding receptor [K01999]
- DW66_4514: inner-membrane translocator [K01997]
- DW66_5102: inner-membrane translocator [K01997]
- DW66_4515: leucine/isoleucine/valine transporter, permease [K01998]
- DW66_5101: inner-membrane translocator [K01998]
- DW66_4516: leucine/isoleucine/valine transporter, ATP-binding subunit [K01995]
- DW66_5100: branched chain amino acid ABC transporter ATP-binding protein [K01995]
- DW66_4517: branched chain amino acid ABC transporter ATP-binding protein [K01996]
- DW66_5099: Branched chain amino acid ABC transporter ATP-binding protein [K01996]
- DW66_0087: NLPA lipoprotein [K02073]
- DW66_0223: NLPA lipoprotein [K02073]
- DW66_5410: NLPA lipoprotein [K02073]
- DW66_0088: binding-protein-dependent transport system inner membrane protein [K02072]
- DW66_0221: binding-protein-dependent transport system inner membrane protein [K02072]
- DW66_0089: DL-methionine transporter, ATP-binding subunit [K02071]
- DW66_0222: ABC transporter ATP-binding protein [K02071]
- DW66_5078: urea ABC transporter urea binding protein [K11959]
- DW66_5079: urea ABC transporter permease UrtB [K11960]
- DW66_5080: urea ABC transporter permease UrtC [K11961]
- DW66_5081: branched-chain amino acid ABC transporter ATP-binding protein [K11962]
- DW66_5082: urea ABC transporter ATP-binding protein [K11963]
- DW66_0911: peptide ABC transporter substrate-binding protein [K12368]
- DW66_0913: extracellular solute-binding protein [K12368]
- DW66_0914: extracellular solute-binding protein [K12368]
- DW66_5704: extracellular solute-binding protein [K12368]
- DW66_0910: alkaline phosphatase [K12369]
- DW66_0909: binding-protein-dependent transport system inner membrane protein [K12370]
- DW66_0908: oligopeptide/dipeptide ABC transporter ATPase [K12371]
- DW66_0907: dipeptide transporter, ATP-binding subunit [K12372]
- DW66_2892: extracellular solute-binding protein [K13893]
- DW66_3990: extracellular solute-binding protein [K13893]
- DW66_3991: extracellular solute-binding protein [K13893]
- DW66_2891: binding-protein-dependent transport system inner membrane protein [K13894]
- DW66_3992: binding-protein-dependent transport system inner membrane protein [K13894]
- DW66_2890: binding-protein-dependent transport system inner membrane protein [K13895]
- DW66_3993: ABC transporter permease [K13895]
- DW66_3994: peptide ABC transporter ATP-binding protein [K13896]
- DW66_0535: periplasmic binding protein [K06858]
- DW66_0095: periplasmic solute binding protein [K09815]
- DW66_3681: periplasmic solute binding protein [K09815]
- DW66_0092: zinc transporter [K09816]
- DW66_3683: ABC transport protein [K09816]
- DW66_0093: zinc ABC transporter ATP-binding protein [K09817; EC 7.2.2.20]
- DW66_3682: cation ABC transporter ATP-binding protein [K09817; EC 7.2.2.20]
- DW66_2012: lipoprotein releasing system, transmembrane protein [K09808]
- DW66_2014: lipoprotein releasing system, transmembrane protein [K09808]
- DW66_2013: lipoprotein releasing system ATP-binding protein [K09810; EC 7.6.2.-]
- DW66_4156: heme exporter protein CcmD [K02196]
- DW66_4157: heme exporter protein CcmC [K02195]
- DW66_4158: heme exporter protein CcmB [K02194]
- DW66_4159: cytochrome c biogenesis protein CcmA [K02193; EC 7.6.2.5]
- DW66_0971: YjgP permease [K07091]
- DW66_3619: permease [K07091]
- DW66_3776: permease [K07091]
- DW66_0972: YjgP permease [K11720]
- DW66_3620: permease [K11720]
- DW66_3777: permease [K11720]
- DW66_0944: ABC transporter ATP-binding protein [K06861; EC 7.5.2.5]
- DW66_5346: cell division protein FtsX [K09811]
- DW66_5347: cell division ATP-binding protein FtsE [K09812]
- DW66_5166: lipid A ABC exporter, fused ATPase, and inner membrane MsbA subunits [K11085; EC 7.5.2.6]
- DW66_2419: ABC transporter ATP-binding protein [K18893]
- DW66_4326: ABC transporter ATP-binding protein/permease [K18893]
- DW66_0147: type I secretion system ATPase [K12541]
- DW66_1561: type I secretion system ATPase [K12536]
- DW66_2365: type I secretion system ATPase [K12536]
- DW66_4053: efflux ABC transporter ATP-binding protein [K05685; EC 7.6.2.-]
- DW66_4363: cyclic peptide transporter [K06160]
- DW66_2098: ABC transporter [K02471]

This pathway is ABC transporters - Pseudomonas putida DLL-E4.
KEGG pathway ppud02010
Class: Environmental Information Processing > Membrane transport
